Glycerophospholipid metabolism in Escherichia coli O104 H4 str 11 4522 (part 1 of 2)
Subsystem of AGORA2 Escherichia coli O104 H4 str 11 4522, a genome-scale metabolic model of Escherichia coli O104 H4 str 11 4522, version 2.01. It holds 205 reactions and 76 genes.

1. 2-Acyl-1-(1-alkenyl)-sn-glycero-3-phosphate hydrolase
   2-Acyl-1-(1-Alkenyl)-Sn-Glycero-3-Phosphate + Water ⇌ 1-Alkenyl-2-acylglycerol + 2 proton + hydrogenphosphate  (cytosol)
   Genes: WP_001299673.1

2. CDPcholine:1-alkenyl-2-acylglycerol cholinephosphotransferase
   1-Alkenyl-2-acylglycerol + CDPcholine ⇌ Choline plasmalogen + CMP + proton  (cytosol)
   Genes: WP_001297350.1

3. Acetyl-CoA:1-alkyl-sn-glycero-3-phosphate 2-O-acetyltransferase
   1-alkyl-sn-glycerol 3-phosphate(1-) + Acetyl-CoA + proton ⇌ 2-Acetyl-1-alkyl-sn-glycero-3-phosphate + Coenzyme A  (cytosol)
   Genes: EUIG_RS23690 or WP_000989416.1

4. 14-methyl-hexa-decanoyl-ACP[acyl-carrier-protein] transferase, EC 2.3.1.180
   14-methyl-hexa-decanoyl-ACP + Coenzyme A ⇌ acyl carrier protein + fa12coa,Anteiso-C17:0 CoA Anteisoheptadecanoyl-CoA  (cytosol)
   Genes: EUIG_RS03135 or WP_000191371.1
   MetaNetX MNXR53361

5. 2-methylbutanoyl-CoA[acyl-carrier-protein] transferase, EC 2.3.1.180
   2-methylbutanoyl-CoA(4-) + acyl carrier protein ⇌ 2-methylbutanoyl-ACP,2-methylbutyryl-ACP + Coenzyme A  (cytosol)
   Genes: EUIG_RS03135 or WP_000191371.1
   MetaNetX MNXR53357

6. 12-methyl-tetra-decanoyl-ACP[acyl-carrier-protein] transferase, EC 2.3.1.180
   12-methyl-tetra-decanoyl-ACP + Coenzyme A ⇌ acyl carrier protein + fa4coa,Anteiso-C15:0 CoA Anteisopentadecanoyl-CoA  (cytosol)
   Genes: WP_000191371.1 or EUIG_RS03135
   MetaNetX MNXR53360

7. 2-methylpropionyl-CoA[acyl-carrier-protein] transferase, EC 2.3.1.180
   acyl carrier protein + isobutyryl-CoA(4-) ⇌ 2-methylpropionyl-ACP,isobutyryl-ACP + Coenzyme A  (cytosol)
   Genes: WP_000191371.1 or EUIG_RS03135
   MetaNetX MNXR53359

8. 14-methyl-pentadecanoyl-ACP[acyl-carrier-protein] transferase, EC 2.3.1.180
   14-methyl-pentadecanoyl-ACP + Coenzyme A ⇌ acyl carrier protein + fa6coa,Iso-C16:0 CoA Isohexadecanoyl-CoA  (cytosol)
   Genes: EUIG_RS03135 or WP_000191371.1
   MetaNetX MNXR53365

9. 15-methyl-hexa-decanoyl-ACP[acyl-carrier-protein] transferase, EC 2.3.1.180
   15-methyl-hexa-decanoyl-ACP + Coenzyme A ⇌ acyl carrier protein + fa11coa, Iso-C17:0 CoA Isoheptadecanoyl-CoA  (cytosol)
   Genes: WP_000191371.1 or EUIG_RS03135
   MetaNetX MNXR53363

10. 13-methyl-tetra-decanoyl-ACP[acyl-carrier-protein] transferase, EC 2.3.1.180
   13-methyl-tetra-decanoyl-ACP + Coenzyme A ⇌ acyl carrier protein + fa3coa,Iso-C15:0 CoA Isopentadecanoyl-CoA  (cytosol)
   Genes: EUIG_RS03135 or WP_000191371.1
   MetaNetX MNXR53362

11. 12-methyl-tridecanoyl-ACP[acyl-carrier-protein] transferase, EC 2.3.1.180
   12-methyl-tridecanoyl-ACP + Coenzyme A ⇌ acyl carrier protein + fa1coa,Iso-C14:0 CoA Isotetradecanoyl-CoA  (cytosol)
   Genes: WP_000191371.1 or EUIG_RS03135
   MetaNetX MNXR53364

12. 3-methylbutanoyl-CoA[acyl-carrier-protein] transferase, EC 2.3.1.180
   acyl carrier protein + Isovaleryl-CoA ⇌ 3-methylbutanoyl-ACP,isovaleryl-ACP + Coenzyme A  (cytosol)
   Genes: WP_000191371.1 or EUIG_RS03135
   MetaNetX MNXR53358

13. hexadecanoyl-ACP[acyl-carrier-protein] transferase, EC 2.3.1.180
   Coenzyme A + Palmitoyl-ACP (n-C16:0ACP) ⇌ acyl carrier protein + Palmitoyl-CoA (n-C16:0CoA)  (cytosol)
   Genes: WP_000191371.1 or EUIG_RS03135
   MetaNetX MNXR78083

14. stearyl-ACP[acyl-carrier-protein] transferase, EC 2.3.1.180
   Coenzyme A + Octadecanoyl-ACP (n-C18:0ACP) ⇌ acyl carrier protein + Stearoyl-CoA (n-C18:0CoA)  (cytosol)
   Genes: WP_000191371.1 or EUIG_RS03135
   MetaNetX MNXR53368

15. tetradecanoyl-ACP[acyl-carrier-protein] transferase, EC 2.3.1.180
   Coenzyme A + Myristoyl-ACP (n-C14:0ACP) ⇌ acyl carrier protein + Tetradecanoyl-CoA (n-C14:0CoA)  (cytosol)
   Genes: WP_000191371.1 or EUIG_RS03135
   MetaNetX MNXR53366

16. myristoyl-1-acylglycerol-3-phosphate O-acyltransferase, EC 2.3.1.51
   1-tetradecanoyl-sn-glycerol 3-phosphate + Tetradecanoyl-CoA (n-C14:0CoA) → Coenzyme A + 1,2-ditetradecanoyl-sn-glycerol 3-phosphate  (cytosol)
   Genes: EUIG_RS16640 or WP_000965703.1
   MetaNetX MNXR94333

17. CDP-diacylglycerol synthetase (n-C14:0), EC 2.7.7.41
   CTP + proton + 1,2-ditetradecanoyl-sn-glycerol 3-phosphate → CDP-1,2-ditetradecanoylglycerol + Diphosphate  (cytosol)
   Genes: WP_000922446.1 or EUIG_RS08535 or EUIG_RS01565
   MetaNetX MNXR82152

18. CDP-Diacylglycerol pyrophostatase (n-C14:0), EC 3.6.1.26
   CDP-1,2-ditetradecanoylglycerol + Water → CMP + 2 proton + 1,2-ditetradecanoyl-sn-glycerol 3-phosphate  (cytosol)
   Genes: EUIG_RS11910 or WP_000708998.1
   MetaNetX MNXR81884

19. Phosphatidylglycerol synthase (n-C14:0), EC 2.7.8.5
   CDP-1,2-ditetradecanoylglycerol + Glycerol 3-phosphate → CMP + proton + Phosphatidylglycerophosphate (ditetradecanoyl, n-C14:0)  (cytosol)
   Genes: WP_001160187.1 or EUIG_RS22545 or EUIG_RS01570
   MetaNetX MNXR69693

20. phosphatidylglycerol phosphate phosphatase (n-C14:0), EC 3.1.3.27
   Water + Phosphatidylglycerophosphate (ditetradecanoyl, n-C14:0) → Phosphatidylglycerol (ditetradecanoyl, n-C14:0) + hydrogenphosphate  (cytosol)
   Genes: (EUIG_RS07285 or WP_000154044.1) or (EUIG_RS02055 or WP_001256538.1)
   MetaNetX MNXR94243

21. myristoyl-cardiolipin synthase, EC 2.7.8.-
   2 Phosphatidylglycerol (ditetradecanoyl, n-C14:0) ⇌ cardiolipin (tetratetradecanoyl, n-C14:0) + Glycerol  (cytosol)
   Genes: EUIG_RS05325 or EUIG_RS02480
   MetaNetX MNXR94338

22. palmitoyl-cardiolipin synthase, EC 2.7.8.-
   2 Phosphatidylglycerol (dihexadecanoyl, n-C16:0) ⇌ cardiolipin (tetrahexadecanoyl, n-C16:0) + Glycerol  (cytosol)
   Genes: EUIG_RS02480 or EUIG_RS05325
   MetaNetX MNXR80553

23. stearoyl-cardiolipin synthase, EC 2.7.8.-
   2 Phosphatidylglycerol (dioctadecanoyl, n-C18:0) ⇌ cardiolipin (tetraoctadecanoyl, n-C18:0) + Glycerol  (cytosol)
   Genes: EUIG_RS05325 or EUIG_RS02480
   MetaNetX MNXR80555

24. anteisopentadecanoyl-cardiolipin synthase, EC 2.7.8.-
   2 Phosphatidylglycerol (12-methyl-tetradecanoyl, anteiso-C15) ⇌ cardiolipin (12-methyl-tetradecanoyl, anteiso-C15) + Glycerol  (cytosol)
   Genes: EUIG_RS05325 or EUIG_RS02480
   MetaNetX MNXR80560

25. anteisoheptadecanoyl-cardiolipin synthase, EC 2.7.8.-
   2 Phosphatidylglycerol (14-methyl-hexadecanoyl, anteiso-C17) ⇌ cardiolipin (14-methyl-hexadecanoyl, anteiso-C17) + Glycerol  (cytosol)
   Genes: EUIG_RS05325 or EUIG_RS02480
   MetaNetX MNXR80557

26. isotetradecanoyl-cardiolipin synthase, EC 2.7.8.-
   2 Phosphatidylglycerol (12-methyltridecanoyl, iso-C14) ⇌ cardiolipin (12-methyl-tridecanoyl, iso-C14) + Glycerol  (cytosol)
   Genes: EUIG_RS02480 or EUIG_RS05325
   MetaNetX MNXR80558

27. isopentadecanoyl-cardiolipin synthase, EC 2.7.8.-
   2 Phosphatidylglycerol (13-methyltetradecanoyl, iso-C15) ⇌ cardiolipin (13-methyl-tetradecanoyl, iso-C15) + Glycerol  (cytosol)
   Genes: EUIG_RS05325 or EUIG_RS02480
   MetaNetX MNXR80559

28. isohexadecanoyl-cardiolipin synthase, EC 2.7.8.-
   2 Phosphatidylglycerol (14-methylpentadecanoyl, iso-C16) ⇌ cardiolipin (14-methyl-pentadecanoyl, iso-C16) + Glycerol  (cytosol)
   Genes: EUIG_RS05325 or EUIG_RS02480
   MetaNetX MNXR80561

29. isoheptadecanoyl-cardiolipin synthase, EC 2.7.8.-
   2 Phosphatidylglycerol (15-methyl-hexadecanoyl, iso-C17) ⇌ cardiolipin (15-methyl-hexadecanoyl, iso-C17) + Glycerol  (cytosol)
   Genes: EUIG_RS05325 or EUIG_RS02480
   MetaNetX MNXR80556

30. Glycerol dehydrogenase, EC 1.1.1.6
   Glycerol + Nicotinamide adenine dinucleotide → glycerone + proton + Nicotinamide adenine dinucleotide - reduced  (cytosol)
   Genes: (WP_000349589.1 or EUIG_RS06475 or EUIG_RS11770) or (EUIG_RS11770 or EUIG_RS06475 or WP_000349589.1)
   MetaNetX MNXR69172

31. Glycerol Kinase, EC 2.7.1.30
   ATP + Glycerol → ADP + Glycerol 3-phosphate + proton  (cytosol)
   Genes: WP_000136788.1 or EUIG_RS11870
   Rhea 21647; KEGG R00847; MetaNetX MNXR100348

32. glycerol-3-phosphate acyltransferase (C12:0), EC 2.3.1.15
   Dodecanoyl-ACP (n-C12:0ACP) + Glycerol 3-phosphate → 1-acyl-sn-glycerol 3-phosphate(2-) + acyl carrier protein  (cytosol)
   Genes: (EUIG_RS11290 or WP_001272796.1) or (EUIG_RS16460 and EUIG_RS03145)
   MetaNetX MNXR55513

33. 1-tetradecanoyl-sn-glycerol 3-phosphate O-acyltransferase (n-C12:0), EC 2.3.1.51
   1-acyl-sn-glycerol 3-phosphate(2-) + Dodecanoyl-ACP (n-C12:0ACP) → acyl carrier protein + 1,2-didodecanoyl-sn-glycerol 3-phosphate  (cytosol)
   Genes: EUIG_RS16640 or WP_000965703.1
   MetaNetX MNXR68311

34. CDP-diacylglycerol synthetase (n-C12:0), EC 2.7.7.41
   CTP + proton + 1,2-didodecanoyl-sn-glycerol 3-phosphate → CDP-1,2-didodecanoylglycerol + Diphosphate  (cytosol)
   Genes: WP_000922446.1 or EUIG_RS01565 or EUIG_RS08535
   MetaNetX MNXR68647

35. CDP-Diacylglycerol pyrophostatase (n-C12:0), EC 3.6.1.26
   CDP-1,2-didodecanoylglycerol + Water → CMP + 2 proton + 1,2-didodecanoyl-sn-glycerol 3-phosphate  (cytosol)
   Genes: WP_000708998.1 or EUIG_RS11910
   MetaNetX MNXR68488

36. Phosphatidylglycerol synthase (n-C12:0), EC 2.7.8.5
   CDP-1,2-didodecanoylglycerol + Glycerol 3-phosphate → CMP + proton + Phosphatidylglycerophosphate (didodecanoyl, n-C12:0)  (cytosol)
   Genes: WP_001160187.1 or EUIG_RS22545 or EUIG_RS01570
   MetaNetX MNXR69692

37. phosphatidylglycerol phosphate phosphatase (n-C14:0), EC 3.1.3.27
   Water + Phosphatidylglycerophosphate (didodecanoyl, n-C12:0) → Phosphatidylglycerol (didodecanoyl, n-C12:0) + hydrogenphosphate  (cytosol)
   Genes: (EUIG_RS07285 or WP_000154044.1) or (EUIG_RS02055 or WP_001256538.1)
   MetaNetX MNXR69680

38. Phosphatidylserine syntase (n-C12:0), EC 2.7.8.8
   CDP-1,2-didodecanoylglycerol + L-serine → CMP + proton + phosphatidylserine (didodecanoyl, n-C12:0)  (cytosol)
   Genes: EUIG_RS19090
   MetaNetX MNXR69812

39. Phosphatidylserine decarboxylase (n-C12:0), EC 4.1.1.65
   proton + phosphatidylserine (didodecanoyl, n-C12:0) → Carbon dioxide + phosphatidylethanolamine (didodecanoyl, n-C12:0)  (cytosol)
   Genes: EUIG_RS10560
   MetaNetX MNXR84034

40. Lysophospholipase L1 (2-acylglycerophosphotidate, n-C12:0), EC 3.1.1.5
   1-acyl-sn-glycerol 3-phosphate(2-) + Water → laurate + Glycerol 3-phosphate + proton  (cytosol)
   Genes: EUIG_RS12350 or WP_000487654.1
   MetaNetX MNXR3269

41. glycerol-3-phosphate acyltransferase (C14:0), EC 2.3.1.15
   Glycerol 3-phosphate + Myristoyl-ACP (n-C14:0ACP) → 1-tetradecanoyl-sn-glycerol 3-phosphate + acyl carrier protein  (cytosol)
   Genes: (EUIG_RS11290 or WP_001272796.1) or (EUIG_RS16460 and EUIG_RS03145)
   MetaNetX MNXR69065

42. 1-tetradecanoyl-sn-glycerol 3-phosphate O-acyltransferase (n-C14:0), EC 2.3.1.51
   1-tetradecanoyl-sn-glycerol 3-phosphate + Myristoyl-ACP (n-C14:0ACP) → acyl carrier protein + 1,2-ditetradecanoyl-sn-glycerol 3-phosphate  (cytosol)
   Genes: WP_000965703.1 or EUIG_RS16640
   MetaNetX MNXR81582

43. Lysophospholipase L1 (2-acylglycerophosphotidate, n-C14:0), EC 3.1.1.5
   1-tetradecanoyl-sn-glycerol 3-phosphate + Water → Glycerol 3-phosphate + proton + tetradecanoate (n-C14:0)  (cytosol)
   Genes: WP_000487654.1 or EUIG_RS12350
   MetaNetX MNXR3270

44. glycerol-3-phosphate acyltransferase (C14:1), EC 2.3.1.15
   Glycerol 3-phosphate + cis-tetradec-7-enoyl-[acyl-carrier protein] (n-C14:1) → 1-tetradec-7-enoyl-sn-glycerol 3-phosphate + acyl carrier protein  (cytosol)
   Genes: (EUIG_RS11290 or WP_001272796.1) or (EUIG_RS16460 and EUIG_RS03145)
   MetaNetX MNXR69066

45. 1-tetradec-7-enoyl-sn-glycerol 3-phosphate O-acyltransferase (n-C14:1), EC 2.3.1.51
   1-tetradec-7-enoyl-sn-glycerol 3-phosphate + cis-tetradec-7-enoyl-[acyl-carrier protein] (n-C14:1) → acyl carrier protein + 1,2-ditetradec-7-enoyl-sn-glycerol 3-phosphate  (cytosol)
   Genes: EUIG_RS16640 or WP_000965703.1
   MetaNetX MNXR68313

46. CDP-diacylglycerol synthetase (n-C14:1), EC 2.7.7.41
   CTP + proton + 1,2-ditetradec-7-enoyl-sn-glycerol 3-phosphate → CDP-1,2-ditetradec-7-enoylglycerol + Diphosphate  (cytosol)
   Genes: WP_000922446.1 or EUIG_RS08535 or EUIG_RS01565
   MetaNetX MNXR68649

47. CDP-Diacylglycerol pyrophostatase (n-C14:1), EC 3.6.1.26
   CDP-1,2-ditetradec-7-enoylglycerol + Water → CMP + 2 proton + 1,2-ditetradec-7-enoyl-sn-glycerol 3-phosphate  (cytosol)
   Genes: EUIG_RS11910 or WP_000708998.1
   MetaNetX MNXR68490

48. Phosphatidylglycerol synthase (n-C14:1), EC 2.7.8.5
   CDP-1,2-ditetradec-7-enoylglycerol + Glycerol 3-phosphate → CMP + proton + Phosphatidylglycerophosphate (ditetradec-7-enoyl, n-C14:1)  (cytosol)
   Genes: EUIG_RS22545 or EUIG_RS01570 or WP_001160187.1
   MetaNetX MNXR69694

49. phosphatidylglycerol phosphate phosphatase (n-C14:1), EC 3.1.3.27
   Water + Phosphatidylglycerophosphate (ditetradec-7-enoyl, n-C14:1) → Phosphatidylglycerol (ditetradec-7-enoyl, n-C14:1) + hydrogenphosphate  (cytosol)
   Genes: (EUIG_RS07285 or WP_000154044.1) or (WP_001256538.1 or EUIG_RS02055)
   MetaNetX MNXR94244

50. Phosphatidylserine syntase (n-C14:1), EC 2.7.8.8
   CDP-1,2-ditetradec-7-enoylglycerol + L-serine → CMP + proton + phosphatidylserine (ditetradec-7-enoyl, n-C14:1)  (cytosol)
   Genes: EUIG_RS19090
   MetaNetX MNXR69814

51. Phosphatidylserine decarboxylase (n-C14:1), EC 4.1.1.65
   proton + phosphatidylserine (ditetradec-7-enoyl, n-C14:1) → Carbon dioxide + phosphatidylethanolamine (ditetradec-7-enoyl, n-C14:1)  (cytosol)
   Genes: EUIG_RS10560
   MetaNetX MNXR94266

52. Lysophospholipase L1 (2-acylglycerophosphotidate, n-C14:1), EC 3.1.1.5
   1-tetradec-7-enoyl-sn-glycerol 3-phosphate + Water → Glycerol 3-phosphate + proton + tetradecenoate (n-C14:1)  (cytosol)
   Genes: EUIG_RS12350 or WP_000487654.1
   MetaNetX MNXR69333

53. glycerol-3-phosphate acyltransferase (C16:0), EC 2.3.1.15
   Glycerol 3-phosphate + Palmitoyl-ACP (n-C16:0ACP) → 1-hexadecanoyl-sn-glycerol 3-phosphate + acyl carrier protein  (cytosol)
   Genes: (EUIG_RS11290 or WP_001272796.1) or (EUIG_RS16460 and EUIG_RS03145)
   MetaNetX MNXR69067

54. palmitoyl-1-acylglycerol-3-phosphate O-acyltransferase, EC 2.3.1.51
   1-hexadecanoyl-sn-glycerol 3-phosphate + Palmitoyl-CoA (n-C16:0CoA) → Coenzyme A + 1,2-dihexadecanoyl-sn-glycerol 3-phosphate  (cytosol)
   Genes: EUIG_RS16640 or WP_000965703.1
   MetaNetX MNXR94332

55. CDP-diacylglycerol synthetase (n-C16:0), EC 2.7.7.41
   CTP + proton + 1,2-dihexadecanoyl-sn-glycerol 3-phosphate → CDP-1,2-dihexadecanoylglycerol + Diphosphate  (cytosol)
   Genes: EUIG_RS08535 or EUIG_RS01565 or WP_000922446.1
   MetaNetX MNXR82153

56. CDP-Diacylglycerol pyrophostatase (n-C16:0), EC 3.6.1.26
   CDP-1,2-dihexadecanoylglycerol + Water → CMP + 2 proton + 1,2-dihexadecanoyl-sn-glycerol 3-phosphate  (cytosol)
   Genes: WP_000708998.1 or EUIG_RS11910
   MetaNetX MNXR81885

57. Phosphatidylglycerol synthase (n-C16:0), EC 2.7.8.5
   CDP-1,2-dihexadecanoylglycerol + Glycerol 3-phosphate → CMP + proton + Phosphatidylglycerophosphate (dihexadecanoyl, n-C16:0)  (cytosol)
   Genes: WP_001160187.1 or EUIG_RS01570 or EUIG_RS22545
   MetaNetX MNXR69695

58. phosphatidylglycerol phosphate phosphatase (n-C16:0), EC 3.1.3.27
   Water + Phosphatidylglycerophosphate (dihexadecanoyl, n-C16:0) → Phosphatidylglycerol (dihexadecanoyl, n-C16:0) + hydrogenphosphate  (cytosol)
   Genes: (WP_000154044.1 or EUIG_RS07285) or (WP_001256538.1 or EUIG_RS02055)
   MetaNetX MNXR69683

59. Phosphatidylserine syntase (n-C16:0), EC 2.7.8.8
   CDP-1,2-dihexadecanoylglycerol + L-serine → CMP + proton + phosphatidylserine (dihexadecanoyl, n-C16:0)  (cytosol)
   Genes: EUIG_RS19090
   MetaNetX MNXR69815

60. Phosphatidylserine decarboxylase (n-C16:0), EC 4.1.1.65
   proton + phosphatidylserine (dihexadecanoyl, n-C16:0) → Carbon dioxide + phosphatidylethanolamine (dihexadecanoyl, n-C16:0)  (cytosol)
   Genes: EUIG_RS10560
   MetaNetX MNXR69804

61. 1-hexadecanoyl-sn-glycerol 3-phosphate O-acyltransferase (n-C16:0), EC 2.3.1.51
   1-hexadecanoyl-sn-glycerol 3-phosphate + Palmitoyl-ACP (n-C16:0ACP) → acyl carrier protein + 1,2-dihexadecanoyl-sn-glycerol 3-phosphate  (cytosol)
   Genes: WP_000965703.1 or EUIG_RS16640
   MetaNetX MNXR81583

62. Lysophospholipase L1 (2-acylglycerophosphotidate, n-C16:0), EC 3.1.1.5
   1-hexadecanoyl-sn-glycerol 3-phosphate + Water → Glycerol 3-phosphate + proton + Hexadecanoate (n-C16:0)  (cytosol)
   Genes: WP_000487654.1 or EUIG_RS12350
   MetaNetX MNXR69334

63. glycerol-3-phosphate acyltransferase (C16:1), EC 2.3.1.15
   Glycerol 3-phosphate + cis-hexadec-9-enoyl-[acyl-carrier protein] (n-C16:1) → 1-hexadec-9-enoyl-sn-glycerol 3-phosphate + acyl carrier protein  (cytosol)
   Genes: (WP_001272796.1 or EUIG_RS11290) or (EUIG_RS16460 and EUIG_RS03145)
   MetaNetX MNXR82925

64. 1-hexadec-7-enoyl-sn-glycerol 3-phosphate O-acyltransferase (n-C16:1), EC 2.3.1.51
   1-hexadec-9-enoyl-sn-glycerol 3-phosphate + cis-hexadec-9-enoyl-[acyl-carrier protein] (n-C16:1) → acyl carrier protein + 1,2-dihexadec-9-enoyl-sn-glycerol 3-phosphate  (cytosol)
   Genes: EUIG_RS16640 or WP_000965703.1
   MetaNetX MNXR81585

65. CDP-diacylglycerol synthetase (n-C16:1), EC 2.7.7.41
   CTP + proton + 1,2-dihexadec-9-enoyl-sn-glycerol 3-phosphate → CDP-1,2-dihexadec-9-enoylglycerol + Diphosphate  (cytosol)
   Genes: WP_000922446.1 or EUIG_RS08535 or EUIG_RS01565
   MetaNetX MNXR68652

66. CDP-Diacylglycerol pyrophostatase (n-C16:1), EC 3.6.1.26
   CDP-1,2-dihexadec-9-enoylglycerol + Water → CMP + 2 proton + 1,2-dihexadec-9-enoyl-sn-glycerol 3-phosphate  (cytosol)
   Genes: EUIG_RS11910 or WP_000708998.1
   MetaNetX MNXR68493

67. Phosphatidylglycerol synthase (n-C16:1), EC 2.7.8.5
   CDP-1,2-dihexadec-9-enoylglycerol + Glycerol 3-phosphate → CMP + proton + Phosphatidylglycerophosphate (dihexadec-9-enoyl, n-C16:1)  (cytosol)
   Genes: EUIG_RS01570 or EUIG_RS22545 or WP_001160187.1
   MetaNetX MNXR69697

68. phosphatidylglycerol phosphate phosphatase (n-C16:1), EC 3.1.3.27
   Water + Phosphatidylglycerophosphate (dihexadec-9-enoyl, n-C16:1) → Phosphatidylglycerol (dihexadec-9-enoyl, n-C16:1) + hydrogenphosphate  (cytosol)
   Genes: (WP_000154044.1 or EUIG_RS07285) or (WP_001256538.1 or EUIG_RS02055)
   MetaNetX MNXR69685

69. Phosphatidylserine syntase (n-C16:1), EC 2.7.8.8
   CDP-1,2-dihexadec-9-enoylglycerol + L-serine → CMP + proton + phosphatidylserine (dihexadec-9-enoyl, n-C16:1)  (cytosol)
   Genes: EUIG_RS19090
   MetaNetX MNXR69816

70. Phosphatidylserine decarboxylase (n-C16:1), EC 4.1.1.65
   proton + phosphatidylserine (dihexadec-9-enoyl, n-C16:1) → Carbon dioxide + phosphatidylethanolamine (dihexadec-9enoyl, n-C16:1)  (cytosol)
   Genes: EUIG_RS10560
   MetaNetX MNXR84036

71. Lysophospholipase L1 (2-acylglycerophosphotidate, n-C16:1), EC 3.1.1.5
   1-hexadec-9-enoyl-sn-glycerol 3-phosphate + Water → Glycerol 3-phosphate + proton + Hexadecenoate (n-C16:1)  (cytosol)
   Genes: WP_000487654.1 or EUIG_RS12350
   MetaNetX MNXR80380

72. glycerol-3-phosphate acyltransferase (C18:0), EC 2.3.1.15
   Glycerol 3-phosphate + Octadecanoyl-ACP (n-C18:0ACP) → 1-octadecanoyl-sn-glycerol 3-phosphate + acyl carrier protein  (cytosol)
   Genes: (WP_001272796.1 or EUIG_RS11290) or (EUIG_RS16460 and EUIG_RS03145)
   MetaNetX MNXR82926

73. stearoyl-1-acylglycerol-3-phosphate O-acyltransferase, EC 2.3.1.51
   1-octadecanoyl-sn-glycerol 3-phosphate + Stearoyl-CoA (n-C18:0CoA) → Coenzyme A + 1,2-dioctadecanoyl-sn-glycerol 3-phosphate  (cytosol)
   Genes: EUIG_RS16640 or WP_000965703.1
   MetaNetX MNXR94334

74. CDP-diacylglycerol synthetase (n-C18:0), EC 2.7.7.41
   CTP + proton + 1,2-dioctadecanoyl-sn-glycerol 3-phosphate → CDP-1,2-dioctadecanoylglycerol + Diphosphate  (cytosol)
   Genes: WP_000922446.1 or EUIG_RS01565 or EUIG_RS08535
   MetaNetX MNXR82154

75. CDP-Diacylglycerol pyrophostatase (n-C18:0), EC 3.6.1.26
   CDP-1,2-dioctadecanoylglycerol + Water → CMP + 2 proton + 1,2-dioctadecanoyl-sn-glycerol 3-phosphate  (cytosol)
   Genes: EUIG_RS11910 or WP_000708998.1
   MetaNetX MNXR81886

76. Phosphatidylglycerol synthase (n-C18:0), EC 2.7.8.5
   CDP-1,2-dioctadecanoylglycerol + Glycerol 3-phosphate → CMP + proton + Phosphatidylglycerophosphate (dioctadecanoyl, n-C18:0)  (cytosol)
   Genes: EUIG_RS22545 or EUIG_RS01570 or WP_001160187.1
   MetaNetX MNXR69698

77. phosphatidylglycerol phosphate phosphatase (n-C18:0), EC 3.1.3.27
   Water + Phosphatidylglycerophosphate (dioctadecanoyl, n-C18:0) → Phosphatidylglycerol (dioctadecanoyl, n-C18:0) + hydrogenphosphate  (cytosol)
   Genes: (WP_000154044.1 or EUIG_RS07285) or (EUIG_RS02055 or WP_001256538.1)
   MetaNetX MNXR69686

78. Phosphatidylserine syntase (n-C18:0), EC 2.7.8.8
   CDP-1,2-dioctadecanoylglycerol + L-serine → CMP + proton + phosphatidylserine (dioctadecanoyl, n-C18:0)  (cytosol)
   Genes: EUIG_RS19090
   MetaNetX MNXR69817

79. Phosphatidylserine decarboxylase (n-C18:0), EC 4.1.1.65
   proton + phosphatidylserine (dioctadecanoyl, n-C18:0) → Carbon dioxide + phosphatidylethanolamine (dioctadecanoyl, n-C18:0)  (cytosol)
   Genes: EUIG_RS10560
   MetaNetX MNXR69806

80. 1-octadecanoyl-sn-glycerol 3-phosphate O-acyltransferase (n-C18:0), EC 2.3.1.51
   1-octadecanoyl-sn-glycerol 3-phosphate + Octadecanoyl-ACP (n-C18:0ACP) → acyl carrier protein + 1,2-dioctadecanoyl-sn-glycerol 3-phosphate  (cytosol)
   Genes: WP_000965703.1 or EUIG_RS16640
   MetaNetX MNXR81586

81. Lysophospholipase L1 (2-acylglycerophosphotidate, n-C18:0), EC 3.1.1.5
   1-octadecanoyl-sn-glycerol 3-phosphate + Water → Glycerol 3-phosphate + proton + octadecanoate (n-C18:0)  (cytosol)
   Genes: WP_000487654.1 or EUIG_RS12350
   MetaNetX MNXR69336

82. glycerol-3-phosphate acyltransferase (C18:1), EC 2.3.1.15
   Glycerol 3-phosphate + cis-octadec-11-enoyl-[acyl-carrier protein] (n-C18:1) → 1-octadec-11-enoyl-sn-glycerol 3-phosphate + acyl carrier protein  (cytosol)
   Genes: (EUIG_RS11290 or WP_001272796.1) or (EUIG_RS03145 and EUIG_RS16460)
   MetaNetX MNXR82928

83. 1-octadec-7-enoyl-sn-glycerol 3-phosphate O-acyltransferase (n-C18:1), EC 2.3.1.51
   1-octadec-11-enoyl-sn-glycerol 3-phosphate + cis-octadec-11-enoyl-[acyl-carrier protein] (n-C18:1) → acyl carrier protein + 1,2-dioctadec-11-enoyl-sn-glycerol 3-phosphate  (cytosol)
   Genes: EUIG_RS16640 or WP_000965703.1
   MetaNetX MNXR81588

84. CDP-diacylglycerol synthetase (n-C18:1), EC 2.7.7.41
   CTP + proton + 1,2-dioctadec-11-enoyl-sn-glycerol 3-phosphate → CDP-1,2-dioctadec-11-enoylglycerol + Diphosphate  (cytosol)
   Genes: EUIG_RS01565 or EUIG_RS08535 or WP_000922446.1
   MetaNetX MNXR68654

85. CDP-Diacylglycerol pyrophostatase (n-C18:1), EC 3.6.1.26
   CDP-1,2-dioctadec-11-enoylglycerol + Water → CMP + 2 proton + 1,2-dioctadec-11-enoyl-sn-glycerol 3-phosphate  (cytosol)
   Genes: WP_000708998.1 or EUIG_RS11910
   MetaNetX MNXR68495

86. Phosphatidylglycerol synthase (n-C18:1), EC 2.7.8.5
   CDP-1,2-dioctadec-11-enoylglycerol + Glycerol 3-phosphate → CMP + proton + Phosphatidylglycerophosphate (dioctadec-11-enoyl, n-C18:1)  (cytosol)
   Genes: EUIG_RS22545 or EUIG_RS01570 or WP_001160187.1
   MetaNetX MNXR69699

87. phosphatidylglycerol phosphate phosphatase (n-C18:1), EC 3.1.3.27
   Water + Phosphatidylglycerophosphate (dioctadec-11-enoyl, n-C18:1) → Phosphatidylglycerol (dioctadec-11-enoyl, n-C18:1) + hydrogenphosphate  (cytosol)
   Genes: (WP_000154044.1 or EUIG_RS07285) or (WP_001256538.1 or EUIG_RS02055)
   MetaNetX MNXR69687

88. Phosphatidylserine syntase (n-C18:1), EC 2.7.8.8
   CDP-1,2-dioctadec-11-enoylglycerol + L-serine → CMP + proton + phosphatidylserine (dioctadec-11-enoyl, n-C18:1)  (cytosol)
   Genes: EUIG_RS19090
   MetaNetX MNXR69818

89. Phosphatidylserine decarboxylase (n-C18:1), EC 4.1.1.65
   proton + phosphatidylserine (dioctadec-11-enoyl, n-C18:1) → Carbon dioxide + phosphatidylethanolamine (dioctadec-11-enoyl, n-C18:1)  (cytosol)
   Genes: EUIG_RS10560
   MetaNetX MNXR69807

90. Lysophospholipase L1 (2-acylglycerophosphotidate, n-C18:1), EC 3.1.1.5
   1-octadec-11-enoyl-sn-glycerol 3-phosphate + Water → Glycerol 3-phosphate + proton + octadecenoate (n-C18:1)  (cytosol)
   Genes: WP_000487654.1 or EUIG_RS12350
   MetaNetX MNXR69337

91. anteisopentadecanoyl-glycerol-3-phosphate O-acyltransferase, EC 2.3.1.15
   fa4coa,Anteiso-C15:0 CoA Anteisopentadecanoyl-CoA + Glycerol 3-phosphate + proton → 1-anteisopentadecanoyl-sn-glycerol 3-phosphate (12-methyl-tetradecanoyl, anteiso-C15) + Coenzyme A  (cytosol)
   Genes: (EUIG_RS11290 or WP_001272796.1) or (EUIG_RS16460 and EUIG_RS03145)
   MetaNetX MNXR28666

92. anteisopentadecanoyl-1-acylglycerol-3-phosphate O-acyltransferase, EC 2.3.1.51
   1-anteisopentadecanoyl-sn-glycerol 3-phosphate (12-methyl-tetradecanoyl, anteiso-C15) + fa4coa,Anteiso-C15:0 CoA Anteisopentadecanoyl-CoA → Coenzyme A + proton + 1,2-dianteisopentadecanoyl-sn-glycerol 3-phosphate (12-methyl-tetradecanoyl, anteiso-C15)  (cytosol)
   Genes: EUIG_RS16640 or WP_000965703.1
   MetaNetX MNXR28675

93. anteisopentadecanoyl-phosphatidate cytidylyltransferase, EC 2.7.7.41
   CTP + proton + 1,2-dianteisopentadecanoyl-sn-glycerol 3-phosphate (12-methyl-tetradecanoyl, anteiso-C15) → CDP-1,2-dianteisopentadecanoylglycerol (12-methyl-tetradecanoyl, anteiso-C15) + Diphosphate  (cytosol)
   Genes: EUIG_RS08535 or EUIG_RS01565 or WP_000922446.1
   MetaNetX MNXR80505

94. anteisopentadecanoyl-CDPdiacylglycerolsn-glycerol-3-phosphate 3-phosphatidyltransferase, EC 2.7.8.5
   CDP-1,2-dianteisopentadecanoylglycerol (12-methyl-tetradecanoyl, anteiso-C15) + Glycerol 3-phosphate → CMP + proton + Phosphatidylglycerophosphate (12-methyl-tetradecanoyl, anteiso-C15)  (cytosol)
   Genes: EUIG_RS01570 or EUIG_RS22545 or WP_001160187.1
   MetaNetX MNXR28720

95. anteisopentadecanoyl-Phosphatidylglycerophosphate phosphohydrolase, EC 3.1.3.27
   Water + Phosphatidylglycerophosphate (12-methyl-tetradecanoyl, anteiso-C15) → Phosphatidylglycerol (12-methyl-tetradecanoyl, anteiso-C15) + hydrogenphosphate  (cytosol)
   Genes: (EUIG_RS07285 or WP_000154044.1) or (EUIG_RS02055 or WP_001256538.1)
   MetaNetX MNXR28726

96. anteisopentadecanoyl-CDPdiacylglycerol-serine O-phosphatidyltransferase, EC 2.7.8.8
   CDP-1,2-dianteisopentadecanoylglycerol (12-methyl-tetradecanoyl, anteiso-C15) + L-serine → CMP + proton + Phosphatidylserine (12-methyl-tetradecanoyl, anteiso-C15)  (cytosol)
   Genes: EUIG_RS19090
   MetaNetX MNXR28687

97. anteisopentadecanoyl-phosphatidylserine decarboxylase, EC 4.1.1.65
   proton + Phosphatidylserine (12-methyl-tetradecanoyl, anteiso-C15) → Carbon dioxide + Phosphatidylethanolamine (12-methyl-tetradecanoyl, anteiso-C15)  (cytosol)
   Genes: EUIG_RS10560
   MetaNetX MNXR28693

98. anteisoheptadecanoyl-glycerol-3-phosphate O-acyltransferase, EC 2.3.1.15
   fa12coa,Anteiso-C17:0 CoA Anteisoheptadecanoyl-CoA + Glycerol 3-phosphate → 1-anteisoheptadecanoyl-sn-glycerol 3-phosphate (14-methyl-hexadecanoyl, anteiso-C17) + Coenzyme A  (cytosol)
   Genes: (WP_001272796.1 or EUIG_RS11290) or (EUIG_RS16460 and EUIG_RS03145)
   MetaNetX MNXR28663

99. anteisoheptadecanoyl-1-acylglycerol-3-phosphate O-acyltransferase, EC 2.3.1.51
   1-anteisoheptadecanoyl-sn-glycerol 3-phosphate (14-methyl-hexadecanoyl, anteiso-C17) + fa12coa,Anteiso-C17:0 CoA Anteisoheptadecanoyl-CoA → Coenzyme A + 1,2-dianteisoheptadecanoyl-sn-glycerol 3-phosphate (14-methyl-hexadecanoyl, anteiso-C17)  (cytosol)
   Genes: EUIG_RS16640 or WP_000965703.1
   MetaNetX MNXR28671

100. anteisoheptadecanoyl-phosphatidate cytidylyltransferase, EC 2.7.7.41
   CTP + proton + 1,2-dianteisoheptadecanoyl-sn-glycerol 3-phosphate (14-methyl-hexadecanoyl, anteiso-C17) → CDP-1,2-dianteisoheptadecanoylglycerol (14-methyl-hexadecanoyl, anteiso-C17) + Diphosphate  (cytosol)
   Genes: EUIG_RS08535 or EUIG_RS01565 or WP_000922446.1
   MetaNetX MNXR80502

101. anteisoheptadecanoyl-CDPdiacylglycerolsn-glycerol-3-phosphate 3-phosphatidyltransferase, EC 2.7.8.5
   CDP-1,2-dianteisoheptadecanoylglycerol (14-methyl-hexadecanoyl, anteiso-C17) + Glycerol 3-phosphate → CMP + proton + Phosphatidylglycerophosphate (14-methyl-hexadecanoyl, anteiso-C17)  (cytosol)
   Genes: WP_001160187.1 or EUIG_RS01570 or EUIG_RS22545
   MetaNetX MNXR28717

102. anteisoheptadecanoyl-Phosphatidylglycerophosphate phosphohydrolase, EC 3.1.3.27
   Water + Phosphatidylglycerophosphate (14-methyl-hexadecanoyl, anteiso-C17) → Phosphatidylglycerol (14-methyl-hexadecanoyl, anteiso-C17) + hydrogenphosphate  (cytosol)
   Genes: (EUIG_RS07285 or WP_000154044.1) or (WP_001256538.1 or EUIG_RS02055)
   MetaNetX MNXR28723

103. anteisoheptadecanoyl-CDPdiacylglycerol-serine O-phosphatidyltransferase, EC 2.7.8.8
   CDP-1,2-dianteisoheptadecanoylglycerol (14-methyl-hexadecanoyl, anteiso-C17) + L-serine → CMP + proton + Phosphatidylserine (14-methyl-hexadecanoyl, anteiso-C17)  (cytosol)
   Genes: EUIG_RS19090
   MetaNetX MNXR28684

104. anteisoheptadecanoyl-phosphatidylserine decarboxylase, EC 4.1.1.65
   proton + Phosphatidylserine (14-methyl-hexadecanoyl, anteiso-C17) → Carbon dioxide + Phosphatidylethanolamine (14-methyl-hexadecanoyl, anteiso-C17)  (cytosol)
   Genes: EUIG_RS10560
   MetaNetX MNXR28690